One subsystem of iCHO2101 (LewisLabUCSD/iCHO3K), a genome-scale metabolic model of an organism or community that the file does not name: 40 reactions and 27 genes.

- alpha-D-Ribose 1-phosphate ⇌ alpha-D-Ribose 5-phosphate in the cytosol. phosphopentomutase (EC 5.4.2, 5.4.2.2, 5.4.2.7), encoded by 100761029.
- ATP(4-) + alpha-D-Ribose 5-phosphate ⇌ H+ + AMP(2-) + 5-Phospho-alpha-D-ribose 1-diphosphate in the cytosol. phosphoribosylpyrophosphate synthetase (EC 2.7.6.1), encoded by (100767893) or (100759137) or (100759532).
- alpha-D-Ribose 5-phosphate + D-xylulose 5-phosphate(2-) ⇌ Glyceraldehyde 3-phosphate + Sedoheptulose 7-phosphate in the cytosol. transketolase (EC 2.2.1.1), encoded by (100772462) or (100774058) or (100754020).
- D-xylulose 5-phosphate(2-) + D-Erythrose 4-phosphate ⇌ Glyceraldehyde 3-phosphate + D-Fructose 6-phosphate in the cytosol. transketolase (EC 2.2.1.1), encoded by (100772462) or (100774058) or (100754020).
- Glyceraldehyde 3-phosphate + Sedoheptulose 7-phosphate ⇌ D-Fructose 6-phosphate + D-Erythrose 4-phosphate in the cytosol. transaldolase (EC 2.2.1.2), encoded by 100689344.
- alpha-D-Ribose 5-phosphate ⇌ D-ribulose 5-phosphate(2-) in the cytosol. ribose-5-phosphate isomerase (EC 5.3.1.6), encoded by 100765051.
- D-ribulose 5-phosphate(2-) ⇌ D-xylulose 5-phosphate(2-) in the cytosol. ribulose 5-phosphate 3-epimerase (EC 5.1.3.1), encoded by 100756130.
- NAD(1-) + 6-Phospho-D-gluconate ⇌ H+ + NADH(2-) + CO2 + D-ribulose 5-phosphate(2-) in the cytosol. GAUGE-R10221, encoded by 100765199.
- NAD(1-) + L-gulonate ⇌ H+ + NADH(2-) + 3-dehydro-L-gulonate in the cytosol. L-gulonate 3-dehydrogenase (EC 1.1.1.45), encoded by 100763866.
- H+ + 3-dehydro-L-gulonate → CO2 + L-xylulose in the cytosol. dehydro-L-gulonate decarboxylase (EC 4.1.1.34), no gene assigned.
- H+ + NADPH(-4) + L-xylulose ⇌ NADP(-3) + xylitol in the cytosol. xylulose reductase (EC 1.1.1.10), encoded by 100769825.
- NADP(-3) + D-Glucose 6-phosphate ⇌ H+ + NADPH(-4) + 6-O-phosphonato-D-glucono-1,5-lactone(2-) in the cytosol. glucose 6-phosphate dehydrogenase (EC 1.1.1.363, 1.1.1.49), encoded by 100689469.
- H2O + 6-O-phosphonato-D-glucono-1,5-lactone(2-) → H+ + 6-Phospho-D-gluconate in the cytosol. 6-phosphogluconolactonase (EC 3.1.1.31), encoded by 100774660.
- NADP(-3) + 6-Phospho-D-gluconate → NADPH(-4) + CO2 + D-ribulose 5-phosphate(2-) in the cytosol. phosphogluconate dehydrogenase (EC 1.1.1.351, 1.1.1.44), encoded by 100765199.
- H+ + NADPH(-4) + L-arabinose → NADP(-3) + L-arabinitol in the cytosol. arabinose reductase (EC 1.1.1.2, 1.1.1.21), encoded by (100689318) or (100751272) or (100757262) or (100758120) or (100689318).
- NAD(1-) + L-arabinitol ⇌ H+ + NADH(2-) + L-xylulose in the cytosol. L-arabinitol 4-dehydrogenase (EC 1.1.1.12), no gene assigned.
- NAD(1-) + xylitol ⇌ H+ + NADH(2-) + L-xylulose in the cytosol. xylitol:NAD oxidoreductase Pentose and glucuronate interconversions EC:1.1.1.15 (EC 1.1.1.10, 1.1.1.14), no gene assigned.
- H+ + NADH(2-) + D-ribose ⇌ NAD(1-) + D-ribitol in the cytosol. Ribitol:NAD+ 2-oxidoreductase Pentose and glucuronate interconversions EC:1.1.1.56 (EC 1.1.1.21), no gene assigned.
- NAD(1-) + xylitol ⇌ H+ + NADH(2-) + D-xylulose in the cytosol. xylitol dehydrogenase (D-xyulose-forming), no gene assigned.
- NAD(1-) + D-gluconate ⇌ H+ + NADH(2-) + 5-Dehydrogluconate in the cytosol. GapFill-R01738, no gene assigned.
- NADP(-3) + D-gluconate ⇌ H+ + NADPH(-4) + 5-Dehydrogluconate in the cytosol. GapFill-R01740, no gene assigned.
- NAD(1-) + D-ribitol ⇌ H+ + NADH(2-) + D-ribulose in the cytosol. GapFill-R01895, no gene assigned.
- ATP(4-) + D-ribulose → H+ + ADP(3-) + D-ribulose 5-phosphate(2-) in the cytosol. D-ribulokinase, no gene assigned.
- ATP(4-) [cytosol] + D-gluconate [cytosol] ⇌ H+ [cytosol] + ADP(3-) [cytosol] + 6-Phospho-D-gluconate [endoplasmic reticulum]. BiGGRxn39, encoded by (100763818) or (103158792).
- NADP(-3) + 6-Phospho-D-gluconate → NADPH(-4) + CO2 + D-ribulose 5-phosphate(2-) in the endoplasmic reticulum. phosphogluconate dehydrogenase, endoplasmic reticulum (EC 1.1.1.351, 1.1.1.44), no gene assigned.
- NADP(-3) + D-Glucose 6-phosphate ⇌ H+ + NADPH(-4) + 6-O-phosphonato-D-glucono-1,5-lactone(2-) in the endoplasmic reticulum. glucose 6-phosphate dehydrogenase, endoplasmic reticulum, encoded by 100770090.
- H2O + 6-O-phosphonato-D-glucono-1,5-lactone(2-) → H+ + 6-Phospho-D-gluconate in the endoplasmic reticulum. 6-phosphogluconolactonase, endoplasmic reticulum (EC 3.1.1.31), encoded by 100770090.
- NAD(1-) + D-Glucose 6-phosphate ⇌ H+ + NADH(2-) + 6-O-phosphonato-D-glucono-1,5-lactone(2-) in the endoplasmic reticulum. glucose-6-phosphate dehydrogenase, endoplasmic reticulum, encoded by 100770090.
- H+ + NADPH(-4) + D-glucuronate ⇌ NADP(-3) + L-gulonate in the endoplasmic reticulum. gulonate dehydrogenase, endoplasmic reticulum (EC 1.1.1.19, 1.1.1.2), no gene assigned.
- alpha-D-Ribose 5-phosphate ⇌ D-ribulose 5-phosphate(2-) in the endoplasmic reticulum. D-Ribose-5-phosphate ketol-isomerase Pentose phosphate pathway EC:5.3.1.6, encoded by (100763768) or (103163025).
- ATP(4-) + D-xylulose → H+ + ADP(3-) + D-xylulose 5-phosphate(2-) in the cytosol. xylulokinase (EC 2.7.1.17), encoded by 100750577.
- ATP(4-) + D-ribose → H+ + ADP(3-) + alpha-D-Ribose 5-phosphate in the cytosol. ribokinase (EC 2.7.1.15), encoded by 100762399.
- ATP(4-) + 2-deoxy-D-ribose → H+ + ADP(3-) + 2-deoxy-D-ribose 5-phosphate(2-) in the cytosol. Deoxyribokinase (EC 2.7.1.15), encoded by 100762399.
- 2-deoxy-D-ribose 5-phosphate(2-) → Glyceraldehyde 3-phosphate + acetaldehyde in the cytosol. deoxyribose-phosphate aldolase (EC 4.1.2.4), encoded by 100750675.
- 2-Deoxy-D-ribose 1-phosphate ⇌ 2-deoxy-D-ribose 5-phosphate(2-) in the cytosol. 2-Deoxy-D-ribose 1-phosphate 1,5-phosphomutase Pentose phosphate pathway EC:5.4.2.7, no gene assigned.
- H2O + Glycylphenylalanine → L-phenylalanine + Glycine in the cytosol. hydrolysis of glycylphenylalanine (EC 3.4.11.2, 3.4.13), no gene assigned.
- ATP(4-) + D-gluconate → H+ + ADP(3-) + 6-Phospho-D-gluconate in the cytosol. RE0124, no gene assigned.
- H2O + UDP-alpha-D-glucuronate(3-) → 2 H+ + UMP(2-) + D-Glucuronate 1-phosphate in the cytosol. UDPglucuronate uridine-monophosphohydrolase, no gene assigned.
- H2O + D-Glucuronate 1-phosphate → phosphate + D-glucuronate in the cytosol. Glucuronate 1-phosphate phosphatase, no gene assigned.
- H2O + UDP-alpha-D-glucuronate(3-) → H+ + UDP + D-glucuronate in the cytosol. UDPglucuronate uridine-diphosphohydrolase (EC 2.4.1.17, 3.2.1), no gene assigned.

Subsystem: PENTOSE PHOSPHATE PATHWAY